A KEGG organism pathway
Organism: Propithecus coquereli (Coquerel's sifaka) (Eukaryotes > Animals > Mammals > Primates)
Genes are placed on KEGG's reference pathway by orthology. The organism may not use every step.

Reactions:
  Sulfate => Adenylyl sulfate. ATP + Sulfate <=> Diphosphate + Adenylyl sulfate (R00529, EC 2.7.7.4). Catalysed by 3'-phosphoadenosine 5'-phosphosulfate synthase: PAPSS1 (105818971), PAPSS2 (105822712).
  Adenylyl sulfate => 3'-Phosphoadenylyl sulfate. ATP + Adenylyl sulfate <=> ADP + 3'-Phosphoadenylyl sulfate (R00509, EC 2.7.1.25). Catalysed by 3'-phosphoadenosine 5'-phosphosulfate synthase: PAPSS1, PAPSS2.

The pathway described above: Sulfur cycle - Propithecus coquereli (Coquerel's sifaka)
KEGG pathway pcoq01320
Class: Pathway map

Sulfur is one of the six most common chemical elements CHNOPS that constitute living organisms. This map shows a biogeochemical cycle of sulfur compounds and how different microorganisms are responsible for chemical transformations under different environments including atmospheric, hydrospheric and lithospheric environments. Details of chemical reactions and responsible enzymes are shown in map00920 for Sulfur metabolism. Here chemical transformations are represented by KEGG modules, including sulfur reduction from elemental sulfur to hydrogen sulfide by sulfur-reducing bacteria and archaea, sulfide oxidation from hydrogen sulfide to elemental sulfur by sulfur-oxidizing phototrophs, sulfur oxidataion from thiosulfate to sulfate by sulfur-oxidizing chemotrophs, dissimilatory sulfate reduction by sulfate-reducing bacteria and archaea, and assimilatory sulfate reduction by both prokaryotes and eukaryotes excluding animals.
